Murein Biosynthesis in an organism or community that the file does not name
Subsystem of SRR9219860.asm1 (Gibbons-Lab/2021_microbiome_course_data), a genome-scale metabolic model of an organism or community that the file does not name. It holds 15 reactions and 19 genes.
The model file names no subsystems; reactions are grouped by the subsystem or pathway that their identifiers have in BiGG, VMH, KEGG or MetaCyc, so a group may be only a fragment of its pathway.

1. Murein polymerizing transglycosylase
   2 Undecaprenyl-diphospho-N-acetylmuramoyl-(N-acetylglucosamine)-L-ala-D-glu-meso-2,6-diaminopimeloyl-D-ala-D-ala [cytosol] -> 2 H+ [cytosol] + Two linked disacharide pentapeptide murein units (uncrosslinked, middle of chain) [periplasm] + 2 Undecaprenyl diphosphate [cytosol]
   Genes: k141_1271_143 or k141_1825_261 or k141_1825_324 or k141_2208_257 or (k141_1271_143 and k141_1589_42) or (k141_1589_42 and k141_1825_324) or (k141_1589_42 and k141_2208_257) or (k141_1271_143 and k141_1589_42 and k141_1825_266) or (k141_1364_59 and k141_1589_42 and k141_1825_266) or (k141_1589_42 and k141_1825_266 and k141_1825_324) or (k141_1589_42 and k141_1825_266 and k141_2208_257)
   MetaNetX MNXR143249

2. Murein crosslinking transpeptidase 1A:(A2pm->D-ala) (periplasm)
   Two linked disacharide pentapeptide murein units (uncrosslinked, middle of chain) -> D-Alanine + Two disacharide linked murein units, pentapeptide crosslinked tetrapeptide (A2pm->D-ala) (middle of chain)  (periplasm)
   Genes: k141_1271_143 or k141_1592_53 or k141_1825_261 or k141_1825_324 or (k141_1271_143 and k141_1592_53 and k141_1825_261) or (k141_1592_53 and k141_1825_261 and k141_1825_324)
   MetaNetX MNXR101426

3. Murein D,D-carboxypeptidase (murein5px4p) (periplasm), EC 3.4.16.4
   H2O + Two disacharide linked murein units, pentapeptide crosslinked tetrapeptide (A2pm->D-ala) (middle of chain) -> D-Alanine + Two disacharide linked murein units, tetrapeptide corsslinked tetrapeptide (A2pm->D-ala) (middle of chain)  (periplasm)
   Genes: k141_1364_85 or k141_1592_50 or k141_2146_231 or k141_2208_155 or k141_2386_172 or k141_373_48
   MetaNetX MNXR143206

4. Murein L,D-carboxypeptidase (murein5px4p) (periplasm), EC 3.4.17.13
   H2O + Two disacharide linked murein units, pentapeptide crosslinked tetrapeptide (A2pm->D-ala) (middle of chain) -> D-Alanyl-D-alanine + Two disacharide linked murein units, tripeptide crosslinked tetrapeptide (A2pm->D-ala) (middle of chain)  (periplasm)
   Genes: k141_1589_87 or k141_2146_238 or k141_373_73 or k141_624_291 or k141_932_58
   MetaNetX MNXR143237

5. Murein crosslinking transpeptidase 1B:(A2pm->A2pm) (periplasm)
   Two linked disacharide pentapeptide murein units (uncrosslinked, middle of chain) -> D-Alanyl-D-alanine + Two disacharide linked murein units, pentapeptide corsslinked tripeptide (A2pm->A2pm) (middle of chain)  (periplasm)
   Genes: k141_1271_143 or k141_1592_53 or k141_1825_324 or k141_624_291 or k141_932_58
   MetaNetX MNXR143204

6. Murein L,D-carboxypeptidase (murein5px3p) (periplasm), EC 3.4.17.13
   H2O + Two disacharide linked murein units, pentapeptide corsslinked tripeptide (A2pm->A2pm) (middle of chain) -> D-Alanyl-D-alanine + Two disacharide linked murein units, tripeptide crosslinked tripeptide (A2pm->A2pm) (middle of chain)  (periplasm)
   Genes: k141_1589_87 or k141_2146_238 or k141_373_73 or k141_624_291 or k141_932_58
   MetaNetX MNXR143241

7. Murein D,D-carboxypeptidase (murein5p5p) (periplasm), EC 3.4.16.4
   H2O + Two linked disacharide pentapeptide murein units (uncrosslinked, middle of chain) -> D-Alanine + Two linked disacharide pentapeptide and tetrapeptide murein units (uncrosslinked, middle of chain)  (periplasm)
   Genes: k141_1364_85 or k141_1592_50 or k141_2146_231 or k141_2208_155 or k141_2386_172 or k141_373_48
   MetaNetX MNXR101431

8. Murein D,D-carboxypeptidase (murein5p4p) (periplasm), EC 3.4.16.4
   H2O + Two linked disacharide pentapeptide and tetrapeptide murein units (uncrosslinked, middle of chain) -> D-Alanine + Two linked disacharide tetrapeptide murein units (uncrosslinked, middle of chain)  (periplasm)
   Genes: k141_1364_85 or k141_1592_50 or k141_2146_231 or k141_2208_155 or k141_2386_172 or k141_373_48
   MetaNetX MNXR143208

9. Murein L,D-carboxypeptidase (murein4p4p) (periplasm), EC 3.4.17.13
   H2O + Two linked disacharide tetrapeptide murein units (uncrosslinked, middle of chain) -> D-Alanine + Two linked disacharide tetrapeptide and tripeptide murein units (uncrosslinked, middle of chain)  (periplasm)
   Genes: k141_1589_87 or k141_2146_238 or k141_373_73 or k141_624_291 or k141_932_58
   MetaNetX MNXR143238

10. Murein L,D-carboxypeptidase (murein4p3p) (periplasm), EC 3.4.17.13
   H2O + Two linked disacharide tetrapeptide and tripeptide murein units (uncrosslinked, middle of chain) -> D-Alanine + Two linked disacharide tripeptide murein units (uncrosslinked, middle of chain)  (periplasm)
   Genes: k141_1589_87 or k141_2146_238 or k141_373_73 or k141_624_291 or k141_932_58
   MetaNetX MNXR143240

11. Murein L,D-carboxypeptidase (murein5p5p) (periplasm), EC 3.4.17.13
   H2O + Two linked disacharide pentapeptide murein units (uncrosslinked, middle of chain) -> D-Alanyl-D-alanine + Two linked disacharide pentapeptide and tripeptide murein units (uncrosslinked, middle of chain)  (periplasm)
   Genes: k141_1589_87 or k141_2146_238 or k141_373_73 or k141_624_291 or k141_932_58
   MetaNetX MNXR143239

12. Murein D,D-carboxypeptidase (murein5p3p) (periplasm), EC 3.4.16.4
   H2O + Two linked disacharide pentapeptide and tripeptide murein units (uncrosslinked, middle of chain) -> D-Alanine + Two linked disacharide tetrapeptide and tripeptide murein units (uncrosslinked, middle of chain)  (periplasm)
   Genes: k141_1364_85 or k141_1592_50 or k141_2146_231 or k141_2208_155 or k141_2386_172 or k141_373_48
   MetaNetX MNXR143209

13. Murein polymerizing transglycosylase 2 (three linked units)
   Two linked disacharide pentapeptide murein units (uncrosslinked, middle of chain) [periplasm] + Undecaprenyl-diphospho-N-acetylmuramoyl-(N-acetylglucosamine)-L-ala-D-glu-meso-2,6-diaminopimeloyl-D-ala-D-ala [cytosol] -> H+ [cytosol] + Three linked disacharide pentapeptide murein units (uncrosslinked, middle of chain) [periplasm] + Undecaprenyl diphosphate [cytosol]
   Genes: k141_1271_143 or k141_1825_324 or k141_2208_257 or (k141_1271_143 and k141_1589_42) or (k141_1589_42 and k141_1825_324) or (k141_1589_42 and k141_2208_257) or (k141_1271_143 and k141_1589_42 and k141_1825_266) or (k141_1364_59 and k141_1589_42 and k141_1825_266) or (k141_1589_42 and k141_1825_266 and k141_1825_324) or (k141_1589_42 and k141_1825_266 and k141_2208_257)
   MetaNetX MNXR143250

14. Murein crosslinking transpeptidase 1A:(A2pm->D-ala) (periplasm)
   Three linked disacharide pentapeptide murein units (uncrosslinked, middle of chain) -> 2 D-Alanine + Three disacharide linked murein units (pentapeptide crosslinked tetrapeptide (A2pm->D-ala) tetrapeptide corsslinked tetrapeptide (A2pm->D-ala)) (middle of chain)  (periplasm)
   Genes: k141_1271_143 or k141_1592_53 or k141_1825_261 or k141_1825_324 or (k141_1271_143 and k141_1592_53 and k141_1825_261) or (k141_1592_53 and k141_1825_261 and k141_1825_324)
   MetaNetX MNXR143205

15. Murein D,D-carboxypeptidase (murein5px4px4p) (periplasm), EC 3.4.16.4
   H2O + Three disacharide linked murein units (pentapeptide crosslinked tetrapeptide (A2pm->D-ala) tetrapeptide corsslinked tetrapeptide (A2pm->D-ala)) (middle of chain) -> D-Alanine + Three disacharide linked murein units (tetrapeptide crosslinked tetrapeptide (A2pm->D-ala) & tetrapeptide corsslinked tetrapeptide (A2pm->D-ala)) (middle of chain)  (periplasm)
   Genes: k141_1364_85 or k141_1592_50 or k141_2146_231 or k141_2208_155 or k141_2386_172 or k141_373_48
   MetaNetX MNXR143207